One subsystem of SGB_006 (petemeng/metagenomics-best-practices), a genome-scale metabolic model of an organism or community that the file does not name: 7 reactions and 2 genes.

- 2-Oxoglutarate + L-Aspartate ⇌ Oxaloacetate + L-Glutamate in the cytosol. L-Aspartate:2-oxoglutarate aminotransferase (EC 2.6.1.1), encoded by SGB_006__k141_36432_2 or SGB_006__k141_54292_2. KEGG R00355; MetaNetX MNXR96079.
- 2-Oxoglutarate + L-Phenylalanine ⇌ L-Glutamate + Phenylpyruvate in the cytosol. L-Phenylalanine:2-oxoglutarate aminotransferase (EC 2.6.1.1), encoded by SGB_006__k141_36432_2 or SGB_006__k141_54292_2. MetaNetX MNXR102631.
- 2-Oxoglutarate + L-Tyrosine ⇌ L-Glutamate + p-hydroxyphenylpyruvate in the cytosol. L-Tyrosine:2-oxoglutarate aminotransferase (EC 2.6.1.1), encoded by SGB_006__k141_36432_2 or SGB_006__k141_54292_2. KEGG R00734; MetaNetX MNXR105000.
- 2-Oxoglutarate + L-Cysteine ⇌ L-Glutamate + Mercaptopyruvate in the cytosol. L-Cysteine:2-oxoglutarate aminotransferase (EC 2.6.1.1), encoded by SGB_006__k141_36432_2 or SGB_006__k141_54292_2. KEGG R00895, R00896; MetaNetX MNXR96990.
- 2-Oxoglutarate + L-Cysteate ⇌ L-Glutamate + 3-Sulfopyruvate in the cytosol. L-Cysteate:2-oxoglutarate aminotransferase (EC 2.6.1.1), encoded by SGB_006__k141_36432_2 or SGB_006__k141_54292_2. KEGG R02433; MetaNetX MNXR95161.
- 2-Oxoglutarate + 3-Sulfinoalanine ⇌ L-Glutamate + 3-Sulfinopyruvate in the cytosol. 3-Sulfino-L-alanine:2-oxoglutarate aminotransferase (EC 2.6.1.1), encoded by SGB_006__k141_36432_2 or SGB_006__k141_54292_2. KEGG R02619; MetaNetX MNXR107620.
- 2-Oxoglutarate + (2S,4R)-2-amino-4-hydroxypentanedioate ⇌ L-Glutamate + (2R)-2-hydroxy-4-oxopentanedioate in the cytosol. L-erythro-4-Hydroxyglutamate:2-oxoglutarate aminotransferase (EC 2.6.1.1), encoded by SGB_006__k141_36432_2 or SGB_006__k141_54292_2.

Subsystem: L-aspartate degradation I